One subsystem of EMBL GEMs Clostridium sporosphaeroides DSM 1294 VPI 4527, a genome-scale metabolic model of Clostridium sporosphaeroides DSM 1294 VPI 4527: 15 reactions and 18 genes.
The model file names no subsystems; reactions are grouped by the subsystem or pathway that their identifiers have in BiGG, VMH, KEGG or MetaCyc, so a group may be only a fragment of its pathway.

1. Allantoate amidinohydrolase  reversible, EC 3.5.3.4
   Allantoate + H2O <=> (-)-Ureidoglycolate + Urea  (cytosol)
   Genes: WP_020072154.1

2. N-Formyl-L-glutamate amidohydrolase, EC 3.5.1.68
   H2O + N-Formyl-L-glutamate => Formate + L-Glutamate + 2 H+  (cytosol)

3. Histidinol-phosphate transaminase, EC 2.6.1.9
   L-Glutamate + 3-(Imidazol-4-yl)-2-oxopropyl phosphate => 2-Oxoglutarate + L-Histidinol phosphate  (cytosol)
   Genes: WP_020071635.1

4. Histidinol-phosphatase, EC 3.1.3.15
   H2O + L-Histidinol phosphate => L-Histidinol + Phosphate  (cytosol)
   Genes: WP_009064810.1 or WP_020071636.1 or WP_027103924.1

5. Histidinol dehydrogenase, EC 1.1.1.23
   H2O + L-Histidinol + 2 NAD+ => 3 H+ + L-Histidine + 2 NADH  (cytosol)
   Genes: WP_020071634.1 or WP_020072440.1

6. Histidase r, EC 4.3.1.3
   L-Histidine => Ammonium + Urocanate  (cytosol)
   Genes: WP_020072021.1 or WP_020072784.1

7. Urocanase, EC 4.2.1.49
   H2O + Urocanate => 4-Imidazolone-5-propanoate  (cytosol)
   Genes: WP_020072029.1

8. Imidazolonepropionase, EC 3.5.2.7
   H2O + 4-Imidazolone-5-propanoate => H+ + N-Formimidoyl-L-glutamate  (cytosol)
   Genes: WP_020072030.1

9. Phosphoribosylpyrophosphate synthetase, EC 2.7.6.1
   ATP + Alpha-D-Ribose 5-phosphate <=> AMP + H+ + 5-Phospho-alpha-D-ribose 1-diphosphate  (cytosol)
   Genes: WP_009060614.1

10. ATP phosphoribosyltransferase, EC 2.4.2.17
   ATP + 5-Phospho-alpha-D-ribose 1-diphosphate => Diphosphate + 1-(5-Phosphoribosyl)-ATP  (cytosol)
   Genes: WP_020071633.1

11. Phosphoribosyl-ATP pyrophosphatase, EC 3.6.1.31
   H2O + 1-(5-Phosphoribosyl)-ATP => H+ + Diphosphate + 1-(5-Phosphoribosyl)-AMP  (cytosol)
   Genes: WP_020071639.1

12. Phosphoribosyl-AMP cyclohydrolase, EC 3.5.4.19
   H2O + 1-(5-Phosphoribosyl)-AMP => 1-(5-Phosphoribosyl)-5-[(5-phosphoribosylamino)methylideneamino]imidazole-4-carboxamide  (cytosol)
   Genes: WP_020071638.1

13. 1-(5-phosphoribosyl)-5-[(5-phosphoribosylamino)methylideneamino)imidazole-4-carboxamide isomerase, EC 5.3.1.16
   1-(5-Phosphoribosyl)-5-[(5-phosphoribosylamino)methylideneamino]imidazole-4-carboxamide <=> 5-[(5-phospho-1-deoxyribulos-1-ylamino)methylideneamino]-1-(5-phosphoribosyl)imidazole-4-carboxamide  (cytosol)
   Genes: WP_020071637.1

14. Imidazole-glycerol-3-phosphate synthase, EC 4.1.3.-
   L-Glutamine + 5-[(5-phospho-1-deoxyribulos-1-ylamino)methylideneamino]-1-(5-phosphoribosyl)imidazole-4-carboxamide => 5-Amino-1-(5-Phospho-D-ribosyl)imidazole-4-carboxamide + D-erythro-1-(Imidazol-4-yl)glycerol 3-phosphate + L-Glutamate + H+  (cytosol)
   Genes: WP_020071794.1 or (WP_020071794.1 and WP_020071795.1)

15. Imidazoleglycerol-phosphate dehydratase, EC 4.2.1.19
   D-erythro-1-(Imidazol-4-yl)glycerol 3-phosphate => H2O + 3-(Imidazol-4-yl)-2-oxopropyl phosphate  (cytosol)
   Genes: WP_020071636.1

Genes: WP_020072154.1, WP_020071633.1, WP_020072021.1, WP_020072784.1, WP_020071634.1, WP_020072440.1, WP_009064810.1, WP_020071636.1, WP_027103924.1, WP_020071635.1, WP_020071794.1, WP_020071795.1, WP_020072030.1, WP_020071638.1, WP_020071639.1, WP_020071637.1, WP_009060614.1, WP_020072029.1

Subsystem: Histidine metabolism